Prevotella_corporis_DSM_18810 (opencobra/cobratoolbox): Phenylalanine metabolism
Organism: Prevotella corporis DSM 18810 = JCM 8529
7 reactions and 7 genes.

- Water + D-Erythrose 4-phosphate + Phosphoenolpyruvate -> hydrogenphosphate + 2-Dehydro-3-deoxy-D-arabino-heptonate 7-phosphate in the cytosol. 3-deoxy-D-arabino-heptulosonate 7-phosphate synthetase (EC 2.5.1.54), encoded by unknown genes and g.207237.CDS.260.
- 2-Dehydro-3-deoxy-D-arabino-heptonate 7-phosphate -> hydrogenphosphate + 3-Dehydroquinate in the cytosol. 3-dehydroquinate synthase (EC 4.2.3.4), encoded by g.207237.CDS.1285.
- 3-Dehydroquinate -> Water + 3-Dehydroshikimate in the cytosol. 3-dehydroquinate dehydratase, irreversible (EC 4.2.1.10), encoded by g.207237.CDS.1363.
- proton + Nicotinamide adenine dinucleotide phosphate - reduced + 3-Dehydroshikimate <-> Nicotinamide adenine dinucleotide phosphate + Shikimate in the cytosol. shikimate dehydrogenase (EC 1.1.1.25, 1.1.1.282), encoded by g.207237.CDS.1062.
- ATP + Shikimate -> proton + ADP + Shikimate 5-phosphate in the cytosol. shikimate kinase (EC 2.7.1.71), encoded by g.207237.CDS.736.
- Phosphoenolpyruvate + Shikimate 5-phosphate <-> hydrogenphosphate + 5-O-(1-Carboxyvinyl)-3-phosphoshikimate in the cytosol. 3-phosphoshikimate 1-carboxyvinyltransferase (EC 2.5.1.19), encoded by g.207237.CDS.842.
- 5-O-(1-Carboxyvinyl)-3-phosphoshikimate -> hydrogenphosphate + chorismate in the cytosol. chorismate synthase (EC 4.2.3.5), encoded by g.207237.CDS.2294.

Genes: g.207237.CDS.2294, g.207237.CDS.260, g.207237.CDS.1285, g.207237.CDS.1363, g.207237.CDS.842, g.207237.CDS.1062, g.207237.CDS.736